Transport, extracellular in Homo sapiens (part 2 of 5)
Subsystem of SYN (opencobra/COBRA.papers), a genome-scale metabolic model of Homo sapiens. It holds 648 reactions and 221 genes.

- Acetate [extracellular space] + Butyrate [cytosol] ⇌ Acetate [cytosol] + Butyrate [extracellular space]. Major Facilitator (Mfs) Tcdb:2.A.1.13.1, encoded by SLC16A1. PMID 12739169.
- Acetate [extracellular space] + All-Trans-Retinoate [cytosol] ⇌ Acetate [cytosol] + All-Trans-Retinoate [extracellular space]. Major Facilitator (Mfs) Tcdb:2.A.1.13.1, encoded by SLC16A1. PMID 12739169.
- Acetate [extracellular space] + (R)-3-Hydroxybutyrate [cytosol] ⇌ Acetate [cytosol] + (R)-3-Hydroxybutyrate [extracellular space]. Major Facilitator (Mfs) Tcdb:2.A.1.13.1, encoded by SLC16A1. PMID 12739169.
- (R)-3-Hydroxybutyrate [cytosol] + Formate [extracellular space] ⇌ (R)-3-Hydroxybutyrate [extracellular space] + Formate [cytosol]. Major Facilitator (Mfs) Tcdb:2.A.1.13.1, encoded by SLC16A1. PMID 12739169.
- (R)-3-Hydroxybutyrate [cytosol] + Propionate [extracellular space] ⇌ Propionate [cytosol] + (R)-3-Hydroxybutyrate [extracellular space]. Major Facilitator (Mfs) Tcdb:2.A.1.13.1, encoded by SLC16A1. PMID 12739169.
- (R)-3-Hydroxybutyrate [cytosol] + Acetoacetate [extracellular space] ⇌ Acetoacetate [cytosol] + (R)-3-Hydroxybutyrate [extracellular space]. Major Facilitator (Mfs) Tcdb:2.A.1.13.1, encoded by SLC16A1. PMID 12739169.
- Acetoacetate [cytosol] + Propionate [extracellular space] ⇌ Propionate [cytosol] + Acetoacetate [extracellular space]. Major Facilitator (Mfs) Tcdb:2.A.1.13.1, encoded by SLC16A1. PMID 12739169.
- Acetoacetate [cytosol] + (S)-Lactate [extracellular space] ⇌ (S)-Lactate [cytosol] + Acetoacetate [extracellular space]. Major Facilitator (Mfs) Tcdb:2.A.1.13.1, encoded by SLC16A1. PMID 12739169.
- Acetoacetate [cytosol] + All-Trans-Retinoate [extracellular space] ⇌ All-Trans-Retinoate [cytosol] + Acetoacetate [extracellular space]. Major Facilitator (Mfs) Tcdb:2.A.1.13.1, encoded by SLC16A1. PMID 12739169.
- Acetoacetate [cytosol] + 2-Oxoglutarate [extracellular space] ⇌ 2-Oxoglutarate [cytosol] + Acetoacetate [extracellular space]. Major Facilitator (Mfs) Tcdb:2.A.1.13.1, encoded by SLC16A1. PMID 12739169.
- Butyrate [cytosol] + Acetoacetate [extracellular space] ⇌ Acetoacetate [cytosol] + Butyrate [extracellular space]. Major Facilitator (Mfs) Tcdb:2.A.1.13.1, encoded by SLC16A1. PMID 12739169.
- H+ [extracellular space] + Acetoacetate [extracellular space] ⇌ H+ [cytosol] + Acetoacetate [cytosol]. Acetoacetate Transport via Proton Symport, encoded by SLC16A1 or SLC16A7. PMID 10510291, 11101640, 12739169, 7835905, 8476015, 9425115, 9508842, 9649795, 9786900, 9824713. originally named AACTP NCD
- Butyrate [cytosol] + Pyruvate [extracellular space] ⇌ Pyruvate [cytosol] + Butyrate [extracellular space]. Major Facilitator (Mfs) Tcdb:2.A.1.13.1, encoded by SLC16A1. PMID 12739169.
- 2-Oxoglutarate [extracellular space] + Butyrate [cytosol] ⇌ 2-Oxoglutarate [cytosol] + Butyrate [extracellular space]. Major Facilitator (Mfs) Tcdb:2.A.1.13.1, encoded by SLC16A1. PMID 12739169.
- 2-Oxoglutarate [extracellular space] + Formate [cytosol] ⇌ 2-Oxoglutarate [cytosol] + Formate [extracellular space]. Major Facilitator (Mfs) Tcdb:2.A.1.13.1, encoded by SLC16A1. PMID 12739169.
- Propionate [cytosol] + 2-Oxoglutarate [extracellular space] ⇌ 2-Oxoglutarate [cytosol] + Propionate [extracellular space]. Major Facilitator (Mfs) Tcdb:2.A.1.13.1, encoded by SLC16A1. PMID 12739169.
- 2-Oxoglutarate [extracellular space] + (S)-Lactate [cytosol] ⇌ 2-Oxoglutarate [cytosol] + (S)-Lactate [extracellular space]. Major Facilitator (Mfs) Tcdb:2.A.1.13.1, encoded by SLC16A1. PMID 12739169.
- 2-Oxoglutarate [extracellular space] + All-Trans-Retinoate [cytosol] ⇌ 2-Oxoglutarate [cytosol] + All-Trans-Retinoate [extracellular space]. Major Facilitator (Mfs) Tcdb:2.A.1.13.1, encoded by SLC16A1. PMID 12739169.
- 2-Oxoadipate [cytosol] + 2-Oxoglutarate [extracellular space] ⇌ 2-Oxoglutarate [cytosol] + 2-Oxoadipate [extracellular space]. Transport of 2-Oxoadipate by Alpha-Ketoglutarate Antiport, no gene assigned. similar transport mechanism for mitochondrial transport of 2-oxoadipate, EntrezGene ID: 89874
- All-Trans-Retinoate [cytosol] ⇌ All-Trans-Retinoate [extracellular space]. Retinoic Acid Transport, no gene assigned. PMID 8630327.
- All-Trans-Retinoate [cytosol] + Pyruvate [extracellular space] ⇌ Pyruvate [cytosol] + All-Trans-Retinoate [extracellular space]. Major Facilitator (Mfs) Tcdb:2.A.1.13.1, encoded by SLC16A1. PMID 12739169.
- Formate [cytosol] + Pyruvate [extracellular space] ⇌ Pyruvate [cytosol] + Formate [extracellular space]. Major Facilitator (Mfs) Tcdb:2.A.1.13.1, encoded by SLC16A1. PMID 12739169.
- Propionate [cytosol] + Formate [extracellular space] ⇌ Formate [cytosol] + Propionate [extracellular space]. Major Facilitator (Mfs) Tcdb:2.A.1.13.1, encoded by SLC16A1. PMID 12739169.
- Formate [extracellular space] + (S)-Lactate [cytosol] ⇌ Formate [cytosol] + (S)-Lactate [extracellular space]. Major Facilitator (Mfs) Tcdb:2.A.1.13.1, encoded by SLC16A1. PMID 12739169.
- Butyrate [cytosol] + Formate [extracellular space] ⇌ Formate [cytosol] + Butyrate [extracellular space]. Major Facilitator (Mfs) Tcdb:2.A.1.13.1, encoded by SLC16A1. PMID 12739169.
- Butyrate [cytosol] + Propionate [extracellular space] ⇌ Propionate [cytosol] + Butyrate [extracellular space]. Major Facilitator (Mfs) Tcdb:2.A.1.13.1, encoded by SLC16A1. PMID 12739169.
- Butyrate [cytosol] + (S)-Lactate [extracellular space] ⇌ (S)-Lactate [cytosol] + Butyrate [extracellular space]. Major Facilitator (Mfs) Tcdb:2.A.1.13.1, encoded by SLC16A1. PMID 12739169.
- All-Trans-Retinoate [cytosol] + Butyrate [extracellular space] ⇌ Butyrate [cytosol] + All-Trans-Retinoate [extracellular space]. Major Facilitator (Mfs) Tcdb:2.A.1.13.1, encoded by SLC16A1. PMID 12739169.
- (R)-3-Hydroxybutyrate [cytosol] + Butyrate [extracellular space] ⇌ (R)-3-Hydroxybutyrate [extracellular space] + Butyrate [cytosol]. Major Facilitator (Mfs) Tcdb:2.A.1.13.1, encoded by SLC16A1. PMID 12739169.
- (R)-3-Hydroxybutyrate [cytosol] + (S)-Lactate [extracellular space] ⇌ (R)-3-Hydroxybutyrate [extracellular space] + (S)-Lactate [cytosol]. Major Facilitator (Mfs) Tcdb:2.A.1.13.1, encoded by SLC16A1. PMID 12739169.
- (R)-3-Hydroxybutyrate [cytosol] + All-Trans-Retinoate [extracellular space] ⇌ (R)-3-Hydroxybutyrate [extracellular space] + All-Trans-Retinoate [cytosol]. Major Facilitator (Mfs) Tcdb:2.A.1.13.1, encoded by SLC16A1. PMID 12739169.
- Formate [extracellular space] + All-Trans-Retinoate [cytosol] ⇌ Formate [cytosol] + All-Trans-Retinoate [extracellular space]. Major Facilitator (Mfs) Tcdb:2.A.1.13.1, encoded by SLC16A1. PMID 12739169.
- All-Trans-Retinoate [cytosol] + Propionate [extracellular space] ⇌ Propionate [cytosol] + All-Trans-Retinoate [extracellular space]. Major Facilitator (Mfs) Tcdb:2.A.1.13.1, encoded by SLC16A1. PMID 12739169.
- Propionate [cytosol] + Pyruvate [extracellular space] ⇌ Pyruvate [cytosol] + Propionate [extracellular space]. Major Facilitator (Mfs) Tcdb:2.A.1.13.1, encoded by SLC16A1. PMID 12739169.
- Propionate [extracellular space] → Propionate [cytosol]. Propionate Transport, Diffusion, no gene assigned. PMID 8135845.
- (S)-Lactate [cytosol] + Propionate [extracellular space] ⇌ Propionate [cytosol] + (S)-Lactate [extracellular space]. Major Facilitator (Mfs) Tcdb:2.A.1.13.1, encoded by SLC16A1. PMID 12739169.
- (S)-Lactate [cytosol] + Pyruvate [extracellular space] ⇌ Pyruvate [cytosol] + (S)-Lactate [extracellular space]. Major Facilitator (Mfs) Tcdb:2.A.1.13.1, encoded by SLC16A1. PMID 12739169.
- All-Trans-Retinoate [cytosol] + (S)-Lactate [extracellular space] ⇌ All-Trans-Retinoate [extracellular space] + (S)-Lactate [cytosol]. Major Facilitator (Mfs) Tcdb:2.A.1.13.1, encoded by SLC16A1. PMID 12739169.
- H+ [extracellular space] + (S)-Lactate [extracellular space] ⇌ H+ [cytosol] + (S)-Lactate [cytosol]. L-Lactate Reversible Transport via Proton Symport, encoded by SLC16A7 or SLC16A8 or SLC16A1 or SLC16A3 or BSG. PMID 10493836, 10510291, 11101640, 11827462, 12739169, 7835905, 8476015, 9425115, 9508842, 9649795, 9786900, 9824713.
- H+ [extracellular space] + Pyruvate [extracellular space] ⇌ H+ [cytosol] + Pyruvate [cytosol]. Transport of Pyruvate Reversible via Proton Symport, encoded by SLC16A3 or SLC16A7 or SLC16A1. PMID 10510291, 11101640, 12739169, 7835905, 8476015, 9425115, 9508842, 9649795, 9786900, 9824713.
- H+ [extracellular space] + Butyrate [extracellular space] ⇌ H+ [cytosol] + Butyrate [cytosol]. Butyrate Transport via Proton Symport, Reversible, encoded by SLC16A1. PMID 10510291, 11827462, 12739169, 7835905, 8476015, 9508842, 9649795, 9824713.
- Butyrate [extracellular space] ⇌ Butyrate [cytosol]. HMR_0155, encoded by SLC27A6 or FABP3 or SLC27A1 or CD36 or SLC27A3 or FABP2 or FABP1 or FABP7 or FABP5 or SLC27A4 or FABP6 or FABP4 or FABP12 or FABP9.
- 2 Sodium [extracellular space] + Chloride [extracellular space] + L-Histidine [extracellular space] → 2 Sodium [cytosol] + Chloride [cytosol] + L-Histidine [cytosol]. HMR 9593, encoded by SLC6A14 or SLC6A9.
- L-Lysine [extracellular space] + L-Histidine [cytosol] ⇌ L-Lysine [cytosol] + L-Histidine [extracellular space]. Y+Lat2 Utilized Transport, encoded by SLC7A6. PMID 14770309, 14770310.
- Sodium [extracellular space] + L-Histidine [extracellular space] → Sodium [cytosol] + L-Histidine [cytosol]. L-Histidine Transport in via Sodium Symport, encoded by SLC6A14 or SLC38A2. PMID 10747860, 10930503.
- L-Arginine [extracellular space] + L-Histidine [cytosol] ⇌ L-Arginine [cytosol] + L-Histidine [extracellular space]. Y+Lat2 Utilized Transport, encoded by SLC7A6. PMID 14770309, 14770310.
- L-Arginine [extracellular space] + L-Citrulline [cytosol] ⇌ L-Arginine [cytosol] + L-Citrulline [extracellular space]. Y+Lat2 Utilized Transport, encoded by SLC7A6. PMID 14770309, 14770310.
- H+ [extracellular space] + L-Alanine [extracellular space] + L-Arginine [cytosol] → H+ [cytosol] + L-Alanine [cytosol] + L-Arginine [extracellular space]. Transport of Alanine by Y+Lat1 Or Y+Lat2 with Symporter of H, encoded by (SLC3A2 and SLC7A6) or (SLC7A7 and SLC3A2). PMID 11546643, 18195088. y+LAT1 and y+LAT2 transporters requires CD98 for sequesterization to the plasma membrane. Acts as an amino acid exchanger, with influx of neutral aminoa acids and efflux of cationic amino acid, requires Na+ for optimal activity. Can also operate with H+ in absence of Na+ (PMID: 11546643).
- L-Alanine [extracellular space] + L-Glutamine [cytosol] ⇌ L-Alanine [cytosol] + L-Glutamine [extracellular space]. L-Alanine/Glutamine Reversible Antiport, encoded by SLC3A2 and SLC7A10. PMID 10734121, 10863037, 14770310.
- L-Alanine [extracellular space] + Glycine [cytosol] ⇌ L-Alanine [cytosol] + Glycine [extracellular space]. L-Alanine/Glycine Reversible Antiport, encoded by SLC7A10 and SLC3A2. PMID 10734121, 10863037, 14770310.
- Sodium [extracellular space] + L-Alanine [cytosol] + L-Cysteine [extracellular space] → Sodium [cytosol] + L-Alanine [extracellular space] + L-Cysteine [cytosol]. L-Alanine/L-Cysteine Na-Dependent Exchange (Cys-L In), encoded by SLC1A4 or SLC1A5. PMID 14530974. SAB  see Kanai and Hediger 2004 (2003), PMID 14530974
- Sodium [extracellular space] + L-Alanine [extracellular space] → Sodium [cytosol] + L-Alanine [cytosol]. Alanine-Sodium Symporter, encoded by SLC38A2 or SLC7A2 or SLC6A14 or SLC7A1 or SLC38A1 or SLC38A4 or SLC7A3 or (SLC6A19 and CLTRN) or (SLC6A19 and ACE2). PMID 10747860, 10891391, 10930503, 11325958, 11342143, 11414754, 11591158, 11891586, 12049641, 1348489, 14770310, 7534987, 8954799. tv Mendz pg. 201 Reversibility is unclear.
- Sodium [extracellular space] + L-Alanine [cytosol] + L-Serine [extracellular space] → Sodium [cytosol] + L-Alanine [extracellular space] + L-Serine [cytosol]. L-Alanine/L-Serine Na-Dependent Exchange (Ser-L In), encoded by SLC1A4 or SLC1A5. PMID 14530974. SAB  see Kanai and Hediger 2004 (2003), PMID 14530974
- L-Alanine [extracellular space] + L-Serine [cytosol] ⇌ L-Alanine [cytosol] + L-Serine [extracellular space]. Amino Acid-Polyamine-Organocation (Apc) Tcdb:2.A.3.8.1, encoded by SLC7A5. PMID 14770309, 14770310.
- L-Alanine [extracellular space] + L-Methionine [cytosol] ⇌ L-Alanine [cytosol] + L-Methionine [extracellular space]. Amino Acid-Polyamine-Organocation (Apc) Tcdb:2.A.3.8.1, encoded by SLC7A5. PMID 14770309, 14770310.
- L-Alanine [extracellular space] + L-Tryptophan [cytosol] ⇌ L-Alanine [cytosol] + L-Tryptophan [extracellular space]. Amino Acid-Polyamine-Organocation (Apc) Tcdb:2.A.3.8.1, encoded by SLC7A5. PMID 14770309, 14770310.
- L-Alanine [extracellular space] + L-Phenylalanine [cytosol] ⇌ L-Alanine [cytosol] + L-Phenylalanine [extracellular space]. Amino Acid-Polyamine-Organocation (Apc) Tcdb:2.A.3.8.1, encoded by SLC7A5. PMID 14770309, 14770310.
- L-Alanine [extracellular space] + L-Tyrosine [cytosol] ⇌ L-Alanine [cytosol] + L-Tyrosine [extracellular space]. Amino Acid-Polyamine-Organocation (Apc) Tcdb:2.A.3.8.1, encoded by SLC7A5. PMID 14770309, 14770310.
- L-Alanine [extracellular space] + L-Cysteine [cytosol] ⇌ L-Alanine [cytosol] + L-Cysteine [extracellular space]. Amino Acid-Polyamine-Organocation (Apc) Tcdb:2.A.3.8.1, encoded by SLC7A5. PMID 14770309, 14770310.
- L-Alanine [extracellular space] + L-Leucine [cytosol] ⇌ L-Alanine [cytosol] + L-Leucine [extracellular space]. Amino Acid-Polyamine-Organocation (Apc) Tcdb:2.A.3.8.1, encoded by SLC7A5. PMID 14770309, 14770310.
- L-Alanine [extracellular space] + L-Proline [cytosol] ⇌ L-Alanine [cytosol] + L-Proline [extracellular space]. Amino Acid-Polyamine-Organocation (Apc) Tcdb:2.A.3.8.1, encoded by SLC7A5. PMID 14770309, 14770310.
- L-Alanine [extracellular space] + L-Asparagine [cytosol] ⇌ L-Alanine [cytosol] + L-Asparagine [extracellular space]. Amino Acid-Polyamine-Organocation (Apc) Tcdb:2.A.3.8.1, encoded by SLC7A5. PMID 14770309, 14770310.
- L-Alanine [extracellular space] + L-Valine [cytosol] ⇌ L-Alanine [cytosol] + L-Valine [extracellular space]. Amino Acid-Polyamine-Organocation (Apc) Tcdb:2.A.3.8.1, encoded by SLC7A5. PMID 14770309, 14770310.
- L-Alanine [extracellular space] + L-Threonine [cytosol] ⇌ L-Alanine [cytosol] + L-Threonine [extracellular space]. Amino Acid-Polyamine-Organocation (Apc) Tcdb:2.A.3.8.1, encoded by SLC7A5. PMID 14770309, 14770310.
- L-Alanine [extracellular space] + L-Homoserine [cytosol] ⇌ L-Alanine [cytosol] + L-Homoserine [extracellular space]. Amino Acid-Polyamine-Organocation (Apc) Tcdb:2.A.3.8.1, encoded by SLC7A5. PMID 14770309, 14770310.
- L-Alanine [extracellular space] + L-Isoleucine [cytosol] ⇌ L-Alanine [cytosol] + L-Isoleucine [extracellular space]. Amino Acid-Polyamine-Organocation (Apc) Tcdb:2.A.3.8.1, encoded by SLC7A5. PMID 14770309, 14770310.
- L-Alanine [cytosol] + L-Citrulline [extracellular space] → L-Alanine [extracellular space] + L-Citrulline [cytosol]. Amino Acid-Polyamine-Organocation (Apc) Tcdb:2.A.3.8.15, encoded by SLC7A9. PMID 14770309, 14770310.
- Sodium [extracellular space] + L-Alanine [extracellular space] + Trans-4-Hydroxy-L-Proline [cytosol] → Sodium [cytosol] + L-Alanine [cytosol] + Trans-4-Hydroxy-L-Proline [extracellular space]. Transport of Hydroxy-Proline, encoded by SLC1A4. PMID 14502423, 17475673. ASCT1 helps in absorption of hydroxy-proline by aiding in its exit from the enterocytes into the blood stream. The ASCT1 transport system operates as an obligatory amino acid exchanger, Na+ depedant manner. Alaine is the preeferred susbstrate.
- Trans-4-Hydroxy-L-Proline [extracellular space] ⇌ Trans-4-Hydroxy-L-Proline [mitochondrion]. Transport of Trans-4-Hydroxy-L-Proline, no gene assigned.
- H2O + D-Alanyl-D-Alanine ⇌ 2 L-Alanine in the cytosol. Hydrolysis of Alanylalanine, encoded by CNDP1 or CNDP2. PMID 6993048, 4919261, 20178671, 12473676. Dipeptides and tripeptides enter the brush border of the intestinal mucosal cells, where they are hydrolyzed to free amino acids, which are then transported into hepatic portal vein. Peptides entering by transcellular or paracellular mechanisms elicit allergic reactions to food (Robert K. Murray, David A. Bender, Kathleen M. Botham, Peter J. kennelly, Victor W. Rodwell, P. Anthony Weil (2009) 28th edition, Harpers illustrated biochemistry,Mc Graw Hill, page 462). formation and hydrolysis of diglycine is a reversible process (David L. Nelson, Michael M. Cox, Lehniniger principles of biochemistr
- L-Alanine [extracellular space] ⇌ L-Alanine [cytosol]. Transport of Alanine via Pat4, encoded by SLC36A4.
- H+ [extracellular space] + L-Alanine [extracellular space] ⇌ H+ [cytosol] + L-Alanine [cytosol]. L-Alanine Reversible Transport via Proton Symport, encoded by SLC36A2 or SLC36A1. PMID 11390972, 11959859.
- L-Citrulline [cytosol] + Ornithine [extracellular space] ⇌ Ornithine [cytosol] + L-Citrulline [extracellular space]. Amino Acid-Polyamine-Organocation (Apc) Tcdb:2.A.3.8.15, encoded by SLC7A9. PMID 14770309, 14770310.
- L-Lysine [extracellular space] + L-Citrulline [cytosol] ⇌ L-Lysine [cytosol] + L-Citrulline [extracellular space]. Y+Lat2 Utilized Transport, encoded by SLC7A6. PMID 14770309, 14770310.
- L-Citrulline [cytosol] + L-Histidine [extracellular space] ⇌ L-Histidine [cytosol] + L-Citrulline [extracellular space]. Y+Lat2 Utilized Transport, encoded by SLC7A6. PMID 14770309, 14770310.
- Glycine [cytosol] + L-Citrulline [extracellular space] → Glycine [extracellular space] + L-Citrulline [cytosol]. Amino Acid-Polyamine-Organocation (Apc) Tcdb:2.A.3.8.15, encoded by SLC7A9. PMID 14770309, 14770310.
- D-Alanine [extracellular space] + Glycine [cytosol] ⇌ D-Alanine [cytosol] + Glycine [extracellular space]. D-Alanine/Glycine Reversible Antiport, encoded by SLC7A10 and SLC3A2. PMID 10734121, 10863037, 14770310.
- D-Alanine [extracellular space] + L-Glutamine [cytosol] ⇌ D-Alanine [cytosol] + L-Glutamine [extracellular space]. L-Alanine/Glutamine Reversible Antiport, encoded by SLC7A10 and SLC3A2. PMID 10734121, 10863037, 14770310.
- H+ [extracellular space] + D-Alanine [extracellular space] ⇌ H+ [cytosol] + D-Alanine [cytosol]. D-Alanine Transport via Proton Symport, encoded by SLC36A1. PMID 11390972, 11959859.
- D-Alanine [cytosol] → D-Alanine [extracellular space]. Secretion of D-Alanine, no gene assigned. no specific transporter for exit of D-alanine could be found, so diffusion mechanism is assumed.
- L-Cysteine [extracellular space] + L-Glutamine [cytosol] ⇌ L-Cysteine [cytosol] + L-Glutamine [extracellular space]. L-Cysteine/L-Glutamine Reversible Exchanger, encoded by (SLC3A2 and SLC7A10) or (SLC7A5 and SLC3A2). PMID 10734121, 10863037, 14770310.
- L-Cysteine [cytosol] + Glycine [extracellular space] ⇌ L-Cysteine [extracellular space] + Glycine [cytosol]. L-Cysteine/Glycine Reversible Exchanger, encoded by (SLC3A2 and SLC7A8) or (SLC3A2 and SLC7A8) or (SLC7A10 and SLC3A2). PMID 10734121, 10863037, 14770310. Merged CYSGLYexR and CYSGLYex - (May 2011) IT
- Sodium [extracellular space] + L-Cysteine [extracellular space] + L-Serine [cytosol] → Sodium [cytosol] + L-Cysteine [cytosol] + L-Serine [extracellular space]. L-Serine/L-Cysteine Na-Dependent Exchange (Cys-L In), encoded by SLC1A4 or SLC1A5. PMID 14530974. SAB  see Kanai and Hediger 2004 (2003), PMID 14530974
- L-Cysteine [extracellular space] ⇌ L-Cysteine [cytosol]. Transport of L-Cysteine  via Diffusion, encoded by SLC43A2. PMID 14624363, 15659399.
- L-Cysteine [cytosol] + L-Serine [extracellular space] ⇌ L-Cysteine [extracellular space] + L-Serine [cytosol]. Amino Acid-Polyamine-Organocation (Apc) Tcdb:2.A.3.8.1, encoded by SLC7A5. PMID 14770309, 14770310.
- Sodium [extracellular space] + L-Cysteine [extracellular space] → Sodium [cytosol] + L-Cysteine [cytosol]. Transport of L-Cysteine   via Sodium Symport, Reversible, encoded by SLC6A14 or SLC38A2 or (SLC6A19 and CLTRN) or (SLC6A19 and ACE2). PMID 11133652, 12719981.
- L-Cysteine [cytosol] + L-Methionine [extracellular space] ⇌ L-Cysteine [extracellular space] + L-Methionine [cytosol]. Amino Acid-Polyamine-Organocation (Apc) Tcdb:2.A.3.8.1, encoded by SLC7A5. PMID 14770309, 14770310.
- L-Cysteine [cytosol] + L-Tryptophan [extracellular space] ⇌ L-Cysteine [extracellular space] + L-Tryptophan [cytosol]. Amino Acid-Polyamine-Organocation (Apc) Tcdb:2.A.3.8.1, encoded by SLC7A5. PMID 14770309, 14770310.
- L-Cysteine [cytosol] + L-Phenylalanine [extracellular space] ⇌ L-Cysteine [extracellular space] + L-Phenylalanine [cytosol]. Amino Acid-Polyamine-Organocation (Apc) Tcdb:2.A.3.8.1, encoded by SLC7A5. PMID 14770309, 14770310.
- L-Cysteine [cytosol] + L-Tyrosine [extracellular space] ⇌ L-Cysteine [extracellular space] + L-Tyrosine [cytosol]. Amino Acid-Polyamine-Organocation (Apc) Tcdb:2.A.3.8.1, encoded by SLC7A5. PMID 14770309, 14770310.
- L-Cysteine [extracellular space] + L-Leucine [cytosol] ⇌ L-Cysteine [cytosol] + L-Leucine [extracellular space]. Amino Acid-Polyamine-Organocation (Apc) Tcdb:2.A.3.8.1, encoded by SLC7A5. PMID 14770309, 14770310.
- L-Cysteine [extracellular space] + L-Proline [cytosol] ⇌ L-Cysteine [cytosol] + L-Proline [extracellular space]. Amino Acid-Polyamine-Organocation (Apc) Tcdb:2.A.3.8.1, encoded by SLC7A5. PMID 14770309, 14770310.
- L-Asparagine [cytosol] + L-Cysteine [extracellular space] ⇌ L-Asparagine [extracellular space] + L-Cysteine [cytosol]. Amino Acid-Polyamine-Organocation (Apc) Tcdb:2.A.3.8.1, encoded by SLC7A5. PMID 14770309, 14770310.
- Sodium [extracellular space] + L-Asparagine [extracellular space] → Sodium [cytosol] + L-Asparagine [cytosol]. L-Asparagine Transport in via Sodium Symport, encoded by SLC38A1 or SLC6A14 or SLC38A2 or SLC38A4 or (SLC6A19 and CLTRN) or (SLC6A19 and ACE2). PMID 10747860, 10891391, 10930503, 11325958, 11342143, 11414754.
- L-Asparagine [cytosol] + Glycine [extracellular space] ⇌ L-Asparagine [extracellular space] + Glycine [cytosol]. Amino Acid-Polyamine-Organocation (Apc) Tcdb:2.A.3.8.1, encoded by SLC7A5. PMID 14770309, 14770310.
- L-Asparagine [cytosol] + L-Glutamine [extracellular space] ⇌ L-Asparagine [extracellular space] + L-Glutamine [cytosol]. Amino Acid-Polyamine-Organocation (Apc) Tcdb:2.A.3.8.1, encoded by SLC7A5. PMID 14770309, 14770310.
- L-Asparagine [cytosol] + L-Serine [extracellular space] ⇌ L-Asparagine [extracellular space] + L-Serine [cytosol]. Amino Acid-Polyamine-Organocation (Apc) Tcdb:2.A.3.8.1, encoded by SLC7A5. PMID 14770309, 14770310.
- L-Asparagine [cytosol] + L-Methionine [extracellular space] ⇌ L-Asparagine [extracellular space] + L-Methionine [cytosol]. Amino Acid-Polyamine-Organocation (Apc) Tcdb:2.A.3.8.1, encoded by SLC7A5. PMID 14770309, 14770310.
- L-Asparagine [cytosol] + L-Tryptophan [extracellular space] ⇌ L-Asparagine [extracellular space] + L-Tryptophan [cytosol]. Amino Acid-Polyamine-Organocation (Apc) Tcdb:2.A.3.8.1, encoded by SLC7A5. PMID 14770309, 14770310.
- L-Asparagine [cytosol] + L-Phenylalanine [extracellular space] ⇌ L-Asparagine [extracellular space] + L-Phenylalanine [cytosol]. Amino Acid-Polyamine-Organocation (Apc) Tcdb:2.A.3.8.1, encoded by SLC7A5. PMID 14770309, 14770310.
- L-Asparagine [cytosol] + L-Tyrosine [extracellular space] ⇌ L-Asparagine [extracellular space] + L-Tyrosine [cytosol]. Amino Acid-Polyamine-Organocation (Apc) Tcdb:2.A.3.8.1, encoded by SLC7A5. PMID 14770309, 14770310.
- L-Asparagine [cytosol] + L-Leucine [extracellular space] ⇌ L-Asparagine [extracellular space] + L-Leucine [cytosol]. Amino Acid-Polyamine-Organocation (Apc) Tcdb:2.A.3.8.1, encoded by SLC7A5. PMID 14770309, 14770310.
- L-Asparagine [cytosol] + L-Proline [extracellular space] ⇌ L-Asparagine [extracellular space] + L-Proline [cytosol]. Amino Acid-Polyamine-Organocation (Apc) Tcdb:2.A.3.8.1, encoded by SLC7A5. PMID 14770309, 14770310.
- L-Asparagine [extracellular space] + L-Valine [cytosol] ⇌ L-Asparagine [cytosol] + L-Valine [extracellular space]. Amino Acid-Polyamine-Organocation (Apc) Tcdb:2.A.3.8.1, encoded by SLC7A5. PMID 14770309, 14770310.
- L-Asparagine [extracellular space] + L-Threonine [cytosol] ⇌ L-Asparagine [cytosol] + L-Threonine [extracellular space]. Amino Acid-Polyamine-Organocation (Apc) Tcdb:2.A.3.8.1, encoded by SLC7A5. PMID 14770309, 14770310.
- L-Asparagine [extracellular space] + L-Homoserine [cytosol] ⇌ L-Asparagine [cytosol] + L-Homoserine [extracellular space]. Amino Acid-Polyamine-Organocation (Apc) Tcdb:2.A.3.8.1, encoded by SLC7A5. PMID 14770309, 14770310.
- L-Asparagine [extracellular space] + L-Isoleucine [cytosol] ⇌ L-Asparagine [cytosol] + L-Isoleucine [extracellular space]. Amino Acid-Polyamine-Organocation (Apc) Tcdb:2.A.3.8.1, encoded by SLC7A5. PMID 14770309, 14770310.
- L-Asparagine [cytosol] + L-Lysine [extracellular space] → L-Asparagine [extracellular space] + L-Lysine [cytosol]. Amino Acid-Polyamine-Organocation (Apc) Tcdb:2.A.3.8.15, encoded by SLC7A9. PMID 14770309, 14770310.
- L-Asparagine [extracellular space] ⇌ L-Asparagine [cytosol]. Major Facilitator (Mfs) Tcdb:2.A.1.44.1, encoded by SLC43A1. PMID 10049700, 10574970, 11389679, 11557028, 11564694, 12824232, 12930836, 14574404, 16288981, 911815.
- L-Lysine [cytosol] + L-Arginine [extracellular space] → L-Lysine [extracellular space] + L-Arginine [cytosol]. Arginine/Lysine Exchanger (Arg In), encoded by SLC7A6 and SLC3A2. PMID 14770310. SAB  see PMID 14770310
- Sodium [extracellular space] + L-Arginine [cytosol] + L-Histidine [extracellular space] → Sodium [cytosol] + L-Arginine [extracellular space] + L-Histidine [cytosol]. Transport of L-Histidine by Y+Lat1 Or Y+Lat2 Transporters, encoded by (SLC3A2 and SLC7A6) or (SLC7A7 and SLC3A2). PMID 11546643, 18195088. y+LAT1 and y+LAT2 transporters requires CD98 for sequesterization to the plasma membrane. Acts as an amino acid exchanger, with influx of neutral aminoa acids and efflux of cationic amino acid, requires Na+ for optimal activity. Can also operate with H+ in absence of Na+ (PMID: 11546643).
- L-Glutamine [cytosol] + L-Arginine [extracellular space] → L-Glutamine [extracellular space] + L-Arginine [cytosol]. Amino Acid-Polyamine-Organocation (Apc) Tcdb:2.A.3.8.15, encoded by SLC7A9. PMID 14770309, 14770310.
- H+ [extracellular space] + L-Arginine [cytosol] + L-Methionine [extracellular space] → H+ [cytosol] + L-Arginine [extracellular space] + L-Methionine [cytosol]. Transport of Methionine by Y+Lat1 Or Y+Lat2 with Symporter of H, encoded by (SLC3A2 and SLC7A6) or (SLC7A7 and SLC3A2). PMID 11546643, 18195088. y+LAT1 and y+LAT2 transporters requires CD98 for sequesterization to the plasma membrane. Acts as an amino acid exchanger, with influx of neutral aminoa acids and efflux of cationic amino acid, requires Na+ for optimal activity. Can also operate with H+ in absence of Na+ (PMID: 11546643).
- L-Arginine [extracellular space] + L-Methionine [cytosol] → L-Arginine [cytosol] + L-Methionine [extracellular space]. Amino Acid-Polyamine-Organocation (Apc) Tcdb:2.A.3.8.15, encoded by SLC7A9. PMID 14770309, 14770310.
- H+ [extracellular space] + L-Arginine [cytosol] + L-Phenylalanine [extracellular space] → H+ [cytosol] + L-Arginine [extracellular space] + L-Phenylalanine [cytosol]. Transport of Phenylalanine by Y+Lat1 Or Y+Lat2 with Symport of H, encoded by (SLC3A2 and SLC7A6) or (SLC7A7 and SLC3A2). PMID 11546643, 18195088. y+LAT1 and y+LAT2 transporters requires CD98 for sequesterization to the plasma membrane. Acts as an amino acid exchanger, with influx of neutral aminoa acids and efflux of cationic amino acid, requires Na+ for optimal activity. Can also operate with H+ in absence of Na+ (PMID: 11546643).
- L-Arginine [extracellular space] + L-Phenylalanine [cytosol] → L-Arginine [cytosol] + L-Phenylalanine [extracellular space]. Amino Acid-Polyamine-Organocation (Apc) Tcdb:2.A.3.8.15, encoded by SLC7A9. PMID 14770309, 14770310.
- L-Arginine [extracellular space] ⇌ L-Arginine [cytosol]. L-Arginine Transport via Diffusion, encoded by SLC7A1 or SLC7A2 or SLC7A3. PMID 21749716. taken from RBC model
- Ornithine [cytosol] + L-Arginine [extracellular space] ⇌ L-Arginine [cytosol] + Ornithine [extracellular space]. Y+Lat2 Utilized Transport, encoded by SLC7A6. PMID 14770309, 14770310.
- Ornithine [extracellular space] → Ornithine [cytosol]. Ornithine Transport via Diffusion (Extracellular to Cytosol), encoded by SLC7A2 or SLC7A1 or SLC7A3. PMID 11591158, 11891586, 12049641, 1348489, 14770310, 7534987, 8954799.
- Ornithine [cytosol] + L-Lysine [extracellular space] ⇌ L-Lysine [cytosol] + Ornithine [extracellular space]. Y+Lat2 Utilized Transport, encoded by SLC7A6. PMID 14770309, 14770310.
- L-Histidine [cytosol] + Ornithine [extracellular space] ⇌ Ornithine [cytosol] + L-Histidine [extracellular space]. Y+Lat2 Utilized Transport, encoded by SLC7A6. PMID 14770309, 14770310.
- L-Histidine [extracellular space] + L-Phenylalanine [cytosol] → L-Histidine [cytosol] + L-Phenylalanine [extracellular space]. Amino Acid-Polyamine-Organocation (Apc) Tcdb:2.A.3.8.15, encoded by SLC7A9. PMID 14770309, 14770310.
- Sodium [extracellular space] + L-Phenylalanine [extracellular space] → Sodium [cytosol] + L-Phenylalanine [cytosol]. Transport of L-Phenylalanine  via Sodium Symport, encoded by (SLC38A2) or (SLC7A3) or (SLC6A14) or (SLC7A2) or (SLC38A1) or (SLC7A1) or (SLC38A4) or ((SLC6A19) and (CLTRN or ACE2)). PMID 10747860, 10891391, 10930503, 11325958, 11342143, 11414754, 11591158, 11891586, 12049641, 1348489, 14770310, 7534987, 8954799.
- L-Phenylalanine [extracellular space] ⇌ L-Phenylalanine [cytosol]. Transport of L-Phenylalanine  via Diffusion, encoded by SLC16A10 or SLC43A2 or SLC43A1. PMID 11827462, 14624363, 15659399.
- Glycine [extracellular space] + L-Phenylalanine [cytosol] ⇌ Glycine [cytosol] + L-Phenylalanine [extracellular space]. Amino Acid-Polyamine-Organocation (Apc) Tcdb:2.A.3.8.1, encoded by SLC7A5. PMID 14770309, 14770310.
- Glycine [cytosol] + D-Serine [extracellular space] ⇌ Glycine [extracellular space] + D-Serine [cytosol]. D-Serine/Glycine Reversible Antiport, encoded by SLC7A10 and SLC3A2. PMID 10734121, 10863037, 14770310.
- Sodium [extracellular space] + Glycine [extracellular space] → Sodium [cytosol] + Glycine [cytosol]. Transport of Glycine  via Sodium Symport, encoded by SLC38A1 or SLC6A14 or SLC38A2 or SLC38A4 or (SLC6A19 and CLTRN) or (SLC6A19 and ACE2). PMID 10747860, 10891391, 10930503, 11325958, 11342143, 11414754. SAB irreversible
- Glycine [cytosol] + L-Serine [extracellular space] ⇌ Glycine [extracellular space] + L-Serine [cytosol]. L-Serine/Glycine Reversible Antiport, encoded by SLC7A10 and SLC3A2. PMID 10734121, 10863037, 14770310.
- Glycine [cytosol] + L-Threonine [extracellular space] ⇌ Glycine [extracellular space] + L-Threonine [cytosol]. L-Threonine/Glycine Reversible Antiport, encoded by SLC7A10 and SLC3A2. PMID 10734121, 10863037, 14770310.
- L-Glutamine [cytosol] + Glycine [extracellular space] ⇌ L-Glutamine [extracellular space] + Glycine [cytosol]. Amino Acid-Polyamine-Organocation (Apc) Tcdb:2.A.3.8.1, encoded by SLC7A5. PMID 14770309, 14770310.
- L-Glutamine [cytosol] + D-Serine [extracellular space] ⇌ L-Glutamine [extracellular space] + D-Serine [cytosol]. D-Serine/Glutamine Reversible Antiport, encoded by SLC7A10 and SLC3A2. PMID 10734121, 10863037, 14770310.
- L-Glutamine [cytosol] + L-Serine [extracellular space] ⇌ L-Glutamine [extracellular space] + L-Serine [cytosol]. L-Serine/Glutamine Reversible Antiport, encoded by SLC7A10 and SLC3A2. PMID 10734121, 10863037, 14770310.
- L-Glutamine [cytosol] + L-Threonine [extracellular space] ⇌ L-Glutamine [extracellular space] + L-Threonine [cytosol]. L-Threonine/Glycine Reversible Antiport, encoded by SLC7A10 and SLC3A2. PMID 10734121, 10863037, 14770310.
- L-Glutamine [extracellular space] + L-Methionine [cytosol] ⇌ L-Glutamine [cytosol] + L-Methionine [extracellular space]. Amino Acid-Polyamine-Organocation (Apc) Tcdb:2.A.3.8.1, encoded by SLC7A5. PMID 14770309, 14770310.